A KEGG organism pathway
Organism: Agrobacterium vitis VAR03-1 (Prokaryotes > Bacteria > Alphaproteobacteria > Agrobacterium)
Genes are placed on KEGG's reference pathway by orthology. The organism may not use every step.
Only part of this genome's gene assignments is listed here.

[Reactions]
* (2E)-5-Methylhexa-2,4-dienoyl-CoA => 3-Hydroxy-5-methylhex-4-enoyl-CoA. (2E)-5-Methylhexa-2,4-dienoyl-CoA + H2O <=> 3-Hydroxy-5-methylhex-4-enoyl-CoA (R08093, EC 4.2.1.17). Catalysed by 3-hydroxyacyl-CoA dehydrogenase / enoyl-CoA hydratase / 3-hydroxybutyryl-CoA epimerase: fadB (RvVAR031_08440).
* 3-Hydroxy-5-methylhex-4-enoyl-CoA => 5-Methyl-3-oxo-4-hexenoyl-CoA. 3-Hydroxy-5-methylhex-4-enoyl-CoA + NAD+ <=> 5-Methyl-3-oxo-4-hexenoyl-CoA + NADH + H+ (R08094, EC 1.1.1.35). Catalysed by 3-hydroxyacyl-CoA dehydrogenase / enoyl-CoA hydratase / 3-hydroxybutyryl-CoA epimerase: fadB.
* cis-2-Methyl-5-isopropylhexa-2,5-dienoyl-CoA => 3-Hydroxy-2,6-dimethyl-5-methylene-heptanoyl-CoA. cis-2-Methyl-5-isopropylhexa-2,5-dienoyl-CoA + H2O <=> 3-Hydroxy-2,6-dimethyl-5-methylene-heptanoyl-CoA (R06411, EC 4.2.1.17). Catalysed by 3-hydroxyacyl-CoA dehydrogenase / enoyl-CoA hydratase / 3-hydroxybutyryl-CoA epimerase: fadB.
* trans-2-Methyl-5-isopropylhexa-2,5-dienoyl-CoA => 3-Hydroxy-2,6-dimethyl-5-methylene-heptanoyl-CoA. trans-2-Methyl-5-isopropylhexa-2,5-dienoyl-CoA + H2O <=> 3-Hydroxy-2,6-dimethyl-5-methylene-heptanoyl-CoA (R06412, EC 4.2.1.17). Catalysed by 3-hydroxyacyl-CoA dehydrogenase / enoyl-CoA hydratase / 3-hydroxybutyryl-CoA epimerase: fadB.

Name of this pathway: Pinene, camphor and geraniol degradation - Agrobacterium vitis VAR03-1
KEGG pathway avf00907
Class: Metabolism > Metabolism of terpenoids and polyketides
